Terpenoid backbone biosynthesis in Helicobacter pylori Lithuania75
Subsystem of AGORA2 Helicobacter pylori Lithuania75, a genome-scale metabolic model of Helicobacter pylori Lithuania75, version 2.01. It holds 14 reactions and 9 genes.
Reactions are grouped by the subsystem they have in other AGORA2 strains.

reaction | equation | compartment | EC | gene rule | PMID
1-deoxy-D-xylulose 5-phosphate synthase | Glyceraldehyde 3-phosphate + proton + Pyruvate -> Carbon dioxide + 1-deoxy-D-xylulose 5-phosphate | cytoplasm | 4.1.3.37 | 907237.3.359.peg | -
1-deoxy-D-xylulose reductoisomerase, reversible | 1-deoxy-D-xylulose 5-phosphate + proton + Nicotinamide adenine dinucleotide phosphate - reduced <-> 2-C-methyl-D-erythritol 4-phosphate + Nicotinamide adenine dinucleotide phosphate | cytoplasm | 1.1.1.267 | HPLT_RS01090 or WP_000260799.1 | -
2-C-methyl-D-erythritol 4-phosphate cytidylyltransferase | 2-C-methyl-D-erythritol 4-phosphate + CTP + proton -> 4-(cytidine 5-diphospho)-2-C-methyl-D-erythritol + Diphosphate | cytoplasm | 2.7.7.60 | HPLT_RS02155 | -
4-(cytidine 5-diphospho)-2-C-methyl-D-erythritol kinase | 4-(cytidine 5-diphospho)-2-C-methyl-D-erythritol + ATP -> 2-phospho-4-(cytidine 5-diphospho)-2-C-methyl-D-erythritol + ADP + proton | cytoplasm | 2.7.1.148 | HPLT_RS06935 | -
2-C-methyl-D-erythritol 2,4-cyclodiphosphate synthase | 2-phospho-4-(cytidine 5-diphospho)-2-C-methyl-D-erythritol -> 2-C-methyl-D-erythritol 2,4-cyclodiphosphate + CMP | cytoplasm | 4.6.1.12 | HPLT_RS02155 | -
2C-methyl-D-erythritol 2,4 cyclodiphosphate dehydratase | 2-C-methyl-D-erythritol 2,4-cyclodiphosphate + Nicotinamide adenine dinucleotide - reduced -> 1-hydroxy-2-methyl-2-(E)-butenyl 4-diphosphate + Water + Nicotinamide adenine dinucleotide | cytoplasm | 1.17.7.1 | HPLT_RS03035 | -
1-hydroxy-2-methyl-2-(E)-butenyl 4-diphosphate reductase (dmpp) | 1-hydroxy-2-methyl-2-(E)-butenyl 4-diphosphate + proton + Nicotinamide adenine dinucleotide - reduced -> Dimethylallyl diphosphate + Water + Nicotinamide adenine dinucleotide | cytoplasm | 1.17.1.2 | HPLT_RS05030 or OW489_RS07740 [WP_000403575.1] | -
4-hydroxy-3-methylbut-2-enyl diphosphate reductase (NADP), reversible | 1-hydroxy-2-methyl-2-(E)-butenyl 4-diphosphate + proton + Nicotinamide adenine dinucleotide phosphate - reduced <-> Dimethylallyl diphosphate + Water + Nicotinamide adenine dinucleotide phosphate | cytoplasm | 1.17.1.2 | OW489_RS07740 [WP_000403575.1] or HPLT_RS05030 | -
dimethylallyl-diphosphate:leachianone-G 2-dimethylallyltransferase | Dimethylallyl diphosphate + Leachianone G <-> Diphosphate + Sophoraflavanone G | cytoplasm | - | HPLT_RS06795 | -
1-hydroxy-2-methyl-2-(E)-butenyl 4-diphosphate reductase (ipdp) | 1-hydroxy-2-methyl-2-(E)-butenyl 4-diphosphate + proton + Nicotinamide adenine dinucleotide - reduced -> Water + Isopentenyl diphosphate + Nicotinamide adenine dinucleotide | cytoplasm | 1.17.1.2 | OW489_RS07740 [WP_000403575.1] or HPLT_RS05030 | -
all-trans-Heptaprenyltransferase | all-trans-Heptaprenyl diphosphate + Isopentenyl diphosphate -> all-trans-Octaprenyl diphosphate + Diphosphate | cytoplasm | 2.5.1.90 | - | -
trans-hexaprenyltranstransferase | all-trans-Hexaprenyl diphosphate + Isopentenyl diphosphate -> all-trans-Heptaprenyl diphosphate + Diphosphate | cytoplasm | 2.5.1.30 | - | -
Hexaprenyl-pyrophosphate-synthase | Farnesyl diphosphate + 3 Isopentenyl diphosphate -> all-trans-Hexaprenyl diphosphate + 3 Diphosphate | cytoplasm | 2.5.1.83 | - | -
isopentenyl-diphosphateNAD(P)+ oxidoreductase | 1-hydroxy-2-methyl-2-(E)-butenyl 4-diphosphate + proton + Nicotinamide adenine dinucleotide phosphate - reduced -> Water + Isopentenyl diphosphate + Nicotinamide adenine dinucleotide phosphate | cytoplasm | 1.17.1.2 | OW489_RS07740 [WP_000403575.1] or HPLT_RS05030 | -

Genes: HPLT_RS06935, HPLT_RS05030, OW489_RS07740, HPLT_RS01090, WP_000260799.1, 907237.3.359.peg, HPLT_RS06795, HPLT_RS03035, HPLT_RS02155